Butanoate metabolism in Catenibacterium mitsuokai DSM 15897
Subsystem of AGORA2 Catenibacterium mitsuokai DSM 15897, a genome-scale metabolic model of Catenibacterium mitsuokai DSM 15897, version 2.01. It holds 5 reactions and 1 gene.

1. acetoacetyl-CoA reductase reversible (PHPB2i)
   Acetoacetyl-CoA + H+ + NADPH -> (S)-3-hydroxybutanoyl-CoA(4-) + NADP+  (cytosol)
   Genes: 451640.5.peg.1607

2. (S)-3-Hydroxybutanoyl-coa[c] 3-epimerase (3HBCOAE), EC 5.1.2.3
   (S)-3-hydroxybutanoyl-CoA(4-) <-> (R)-3-hydroxybutanoyl-CoA(4-)  (cytosol)

3. Butyryl-CoA:acetate CoA-transferase (BTCOAACCOAT), EC 2.8.3.8
   Acetate + Butanoyl-CoA -> Acetyl-CoA + Butyrate  (cytosol)

4. Conversion of crotonoyl-CoA to butyryl-CoA by Bcd-Etf complex (BTCOADH)
   crotonoyl-CoA(4-) + Oxidized ferredoxin + 2 H+ + 2 NADH <-> Butanoyl-CoA + Reduced ferredoxin + 2 NAD+  (cytosol)

5. Ferredoxin:NAD oxidoreductase, generating a proton motive force (FDNADOX_H), EC 1.18.1.3
   Reduced ferredoxin [cytosol] + NAD+ [cytosol] <-> Oxidized ferredoxin [cytosol] + H+ [extracellular space] + NADH [cytosol]